One subsystem of Path2Models BMID000000141133, a genome-scale metabolic model of Nitrosococcus halophilus (strain Nc4): 13 reactions and 20 genes.
The model assigns no subsystems; reactions are grouped by the KEGG pathway of their KEGG reaction, so a group may be only a fragment of its pathway. Arrows are two-way because the pipeline did not curate directions.

- CoA + acetoacetyl-CoA(4-) ⇌ 2 acetyl-CoA(4-) in the intracellular. Acetyl-CoA:acetyl-CoA C-acetyltransferase (EC 2.3.1.16, 2.3.1.9), encoded by Nhal_2480 or Nhal_2498. KEGG R00238.
- H(+) + malonyl-CoA(5-) + ADP + phosphate ⇌ acetyl-CoA(4-) + ATP + bicarbonate in the intracellular. Acetyl-CoA:carbon-dioxide ligase (ADP-forming) (EC 6.4.1.2), encoded by Nhal_1971 or Nhal_2675 or Nhal_3560 or Nhal_3561. KEGG R00742.
- H2O + acryloyl-CoA(4-) ⇌ 3-hydroxypropanoyl-CoA(4-) in the intracellular. 3-Hydroxypropionyl-CoA hydro-lyase (EC 4.2.1.116, 4.2.1.17), encoded by Nhal_2077 or Nhal_2479. KEGG R03045.
- H(+) + AMP + propionyl-CoA(4-) ⇌ CoA + propanoyl-AMP(1-) in the intracellular. Propionyladenylate:CoA propionyltransferase (EC 6.2.1.1, 6.2.1.17), encoded by Nhal_2695. KEGG R00926.
- H(+) + ATP + propionate ⇌ diphosphate(3-) + propanoyl-AMP(1-) in the intracellular. ATP:propanoate adenylyltransferase (EC 2.8.3.1, 6.2.1.1, 6.2.1.17), encoded by Nhal_2695. KEGG R01354.
- ATP + propionate ⇌ propanoyl phosphate + ADP in the intracellular. ATP:propanoate phosphotransferase (EC 2.7.2.1, 2.7.2.15), encoded by Nhal_3094. KEGG R01353.
- H2O + oxaloacetate + propionyl-CoA(4-) ⇌ H(+) + (2R,3S)-2-methylcitrate + CoA in the intracellular. propanoyl-CoA:oxaloacetate C-propanoyltransferase (thioester-hydrolysing, 1-carboxyethyl-forming) (EC 2.3.3.5, 4.1.3.31), encoded by Nhal_1207. KEGG R00931.
- (2R,3S)-2-methylcitrate ⇌ (Z)-but-2-ene-1,2,3-tricarboxylate + H2O in the intracellular. 2-Hydroxybutane-1,2,3-tricarboxylate hydro-lyase (EC 4.2.1.79), encoded by Nhal_1208 or Nhal_3038. KEGG R04424.
- (2S,3R)-3-hydroxybutane-1,2,3-tricarboxylate ⇌ (Z)-but-2-ene-1,2,3-tricarboxylate + H2O in the intracellular. (2S,3R)-3-Hydroxybutane-1,2,3-tricarboxylate hydro-lyase (EC 4.2.1.99), encoded by Nhal_2787 or MetaCyc_GHH2_2825_MONOMER. KEGG R04425.
- ADP + phosphate + succinyl-CoA(5-) ⇌ CoA + succinate(2-) + ATP in the intracellular. Succinate:CoA ligase (ADP-forming) (EC 6.2.1.4, 6.2.1.5), encoded by Nhal_0588 or Nhal_0589. KEGG R00405.
- pyruvate + succinate(2-) ⇌ (2S,3R)-3-hydroxybutane-1,2,3-tricarboxylate in the intracellular. (2S,3R)-3-hydroxybutane-1,2,3-tricarboxylate pyruvate-lyase (succinate-forming) (EC 4.1.3.30), encoded by Nhal_1206 or MetaCyc_GHH2_1230_MONOMER. KEGG R00409.
- H(+) + CoA + succinate(2-) + GTP ⇌ GDP(2-) + phosphate + succinyl-CoA(5-) in the intracellular. Succinate:CoA ligase (GDP-forming) (EC 6.2.1.4), encoded by Nhal_0588 or Nhal_0589. KEGG R00432.
- succinyl-CoA(5-) ⇌ (R)-methylmalonyl-CoA(5-) in the intracellular. (R)-Methylmalonyl-CoA CoA-carbonylmutase (EC 5.4.99.2), encoded by Nhal_2497. KEGG R00833.

Genes: Nhal_0588, Nhal_0589, Nhal_2480, Nhal_2498, Nhal_2497, Nhal_2077, Nhal_2479, Nhal_1971, Nhal_2675, Nhal_3560, Nhal_3561, Nhal_1208, Nhal_3038, Nhal_2787, MetaCyc_GHH2_2825_MONOMER, Nhal_2695, Nhal_3094, Nhal_1206, MetaCyc_GHH2_1230_MONOMER, Nhal_1207

Subsystem: Propanoate metabolism